Pathway: Degradation of aromatic compounds - Halomonas sp. A020
KEGG pathway haaz01220
Organism: Halomonas sp. A020 (Prokaryotes > Bacteria > other Gammaproteobacteria > Halomonas)
Projected from a reference pathway through KEGG orthologs, so not all of it need apply to this organism.
Class: Pathway map

## Benzoate degradation, benzoate => catechol / methylbenzoate => methylcatechol (module M00551, complete in this genome)
1) Benzoate => (1R,6S)-1,6-Dihydroxycyclohexa-2,4-diene-1-carboxylate. Benzoate + NADH + H+ + Oxygen <=> (1R,6S)-1,6-Dihydroxycyclohexa-2,4-diene-1-carboxylate + NAD+ (R05621, EC 1.14.12.10). Catalysed by benzoate/toluate 1,2-dioxygenase subunit alpha: HaloA020_08440, HaloA020_08500; benzoate/toluate 1,2-dioxygenase subunit beta: HaloA020_08430, HaloA020_08490; benzoate/toluate 1,2-dioxygenase reductase component: HaloA020_08480.
2) (1R,6S)-1,6-Dihydroxycyclohexa-2,4-diene-1-carboxylate => Catechol. (1R,6S)-1,6-Dihydroxycyclohexa-2,4-diene-1-carboxylate + NAD+ <=> Catechol + NADH + CO2 + H+ (R00813, EC 1.3.1.25). Catalysed by dihydroxycyclohexadiene carboxylate dehydrogenase: HaloA020_08470.
3) New starting compound: Toluate => cis-1,2-Dihydroxy-4-methylcyclohexa-3,5-diene-1-carboxylate. Toluate + Oxygen + NADH + H+ <=> cis-1,2-Dihydroxy-4-methylcyclohexa-3,5-diene-1-carboxylate + NAD+ (R05290, EC 1.14.12.-). Catalysed by benzoate/toluate 1,2-dioxygenase subunit alpha: HaloA020_08440, HaloA020_08500; benzoate/toluate 1,2-dioxygenase subunit beta: HaloA020_08430, HaloA020_08490; benzoate/toluate 1,2-dioxygenase reductase component: HaloA020_08480.
4) cis-1,2-Dihydroxy-4-methylcyclohexa-3,5-diene-1-carboxylate => 4-Methylcatechol. cis-1,2-Dihydroxy-4-methylcyclohexa-3,5-diene-1-carboxylate + NAD+ <=> 4-Methylcatechol + CO2 + NADH + H+ (R05292, EC 1.3.1.67). Catalysed by dihydroxycyclohexadiene carboxylate dehydrogenase: HaloA020_08470.
5) New starting compound: o-Toluate => 1,2-Dihydroxy-6-methylcyclohexa-3,5-dienecarboxylate. o-Toluate + Oxygen + NADH + H+ <=> 1,2-Dihydroxy-6-methylcyclohexa-3,5-dienecarboxylate + NAD+ (R05428, EC 1.14.12.-). Catalysed by benzoate/toluate 1,2-dioxygenase subunit alpha: HaloA020_08440, HaloA020_08500; benzoate/toluate 1,2-dioxygenase subunit beta: HaloA020_08430, HaloA020_08490; benzoate/toluate 1,2-dioxygenase reductase component: HaloA020_08480.
6) 1,2-Dihydroxy-6-methylcyclohexa-3,5-dienecarboxylate => 2,3-Dihydroxytoluene. 1,2-Dihydroxy-6-methylcyclohexa-3,5-dienecarboxylate + NAD+ <=> 2,3-Dihydroxytoluene + NADH + CO2 + H+ (R05314, EC 1.3.1.68). Catalysed by dihydroxycyclohexadiene carboxylate dehydrogenase: HaloA020_08470.
7) New starting compound: m-Methylbenzoate => 1,6-Dihydroxy-5-methylcyclohexa-2,4-dienecarboxylate. m-Methylbenzoate + NADH + Oxygen + H+ <=> 1,6-Dihydroxy-5-methylcyclohexa-2,4-dienecarboxylate + NAD+ (R05665, EC 1.14.12.-). Catalysed by benzoate/toluate 1,2-dioxygenase subunit alpha: HaloA020_08440, HaloA020_08500; benzoate/toluate 1,2-dioxygenase subunit beta: HaloA020_08430, HaloA020_08490; benzoate/toluate 1,2-dioxygenase reductase component: HaloA020_08480.
8) 1,6-Dihydroxy-5-methylcyclohexa-2,4-dienecarboxylate => 2,3-Dihydroxytoluene. 1,6-Dihydroxy-5-methylcyclohexa-2,4-dienecarboxylate + NAD+ <=> 2,3-Dihydroxytoluene + CO2 + NADH + H+ (R05309, EC 1.3.1.-). Catalysed by dihydroxycyclohexadiene carboxylate dehydrogenase: HaloA020_08470.

## Catechol ortho-cleavage, catechol => 3-oxoadipate (module M00568, complete in this genome)
1) Catechol => cis,cis-Muconate. Catechol + Oxygen <=> cis,cis-Muconate (R00817, EC 1.13.11.1). Catalysed by catechol 1,2-dioxygenase: HaloA020_08450, HaloA020_08510.
2) cis,cis-Muconate <=> (S)-5-Oxo-2,5-dihydrofuran-2-acetate (R06989, EC 5.5.1.1). Catalysed by muconate cycloisomerase: HaloA020_08530.
3) (S)-5-Oxo-2,5-dihydrofuran-2-acetate <=> 2-Oxo-2,3-dihydrofuran-5-acetate (R06990, EC 5.3.3.4). Catalysed by muconolactone D-isomerase: catC (HaloA020_08520).
4) 2-Oxo-2,3-dihydrofuran-5-acetate => 3-Oxoadipate. 2-Oxo-2,3-dihydrofuran-5-acetate + H2O <=> 3-Oxoadipate (R02991, EC 3.1.1.24). Catalysed by 3-oxoadipate enol-lactonase / 4-carboxymuconolactone decarboxylase: HaloA020_10560.

## Further reactions
4-Methylcatechol => 3-Methyl-cis,cis-hexadienedioate. 4-Methylcatechol + Oxygen <=> 3-Methyl-cis,cis-hexadienedioate (R05299, EC 1.13.11.1). Catalysed by catechol 1,2-dioxygenase: HaloA020_08450, HaloA020_08510.
3-Methyl-cis,cis-hexadienedioate <=> 3-Methylmuconolactone (R09229, EC 5.5.1.1). Catalysed by muconate cycloisomerase: HaloA020_08530.
Toluate => cis-1,2-Dihydroxy-4-methylcyclohexa-3,5-diene-1-carboxylate. Toluate + Oxygen + NADPH + H+ <=> cis-1,2-Dihydroxy-4-methylcyclohexa-3,5-diene-1-carboxylate + NADP+ (R05291, EC 1.14.12.-). Catalysed by benzoate/toluate 1,2-dioxygenase subunit alpha: HaloA020_08440, HaloA020_08500; benzoate/toluate 1,2-dioxygenase subunit beta: HaloA020_08430, HaloA020_08490; benzoate/toluate 1,2-dioxygenase reductase component: HaloA020_08480.
cis-1,2-Dihydroxy-4-methylcyclohexa-3,5-diene-1-carboxylate => 4-Methylcatechol. cis-1,2-Dihydroxy-4-methylcyclohexa-3,5-diene-1-carboxylate + NADP+ <=> 4-Methylcatechol + CO2 + NADPH + H+ (R05293, EC 1.3.1.67). Catalysed by dihydroxycyclohexadiene carboxylate dehydrogenase: HaloA020_08470.
3,4-Dihydroxybenzoate => 3-Carboxy-cis,cis-muconate. 3,4-Dihydroxybenzoate + Oxygen <=> 3-Carboxy-cis,cis-muconate (R01631, EC 1.13.11.3). Catalysed by protocatechuate 3,4-dioxygenase, alpha subunit: pcaG (HaloA020_10540); protocatechuate 3,4-dioxygenase, beta subunit: pcaH (HaloA020_10550).
3-Carboxy-cis,cis-muconate => 2-Carboxy-2,5-dihydro-5-oxofuran-2-acetate. 2-Carboxy-2,5-dihydro-5-oxofuran-2-acetate <=> 3-Carboxy-cis,cis-muconate (R03307, EC 5.5.1.2). Catalysed by 3-carboxy-cis,cis-muconate cycloisomerase: HaloA020_10600.
2-Carboxy-2,5-dihydro-5-oxofuran-2-acetate => 2-Oxo-2,3-dihydrofuran-5-acetate. 2-Carboxy-2,5-dihydro-5-oxofuran-2-acetate <=> 2-Oxo-2,3-dihydrofuran-5-acetate + CO2 (R03470, EC 4.1.1.44). Catalysed by 3-oxoadipate enol-lactonase / 4-carboxymuconolactone decarboxylase: HaloA020_10560.
4-Hydroxybenzoate => 3,4-Dihydroxybenzoate. 4-Hydroxybenzoate + Oxygen + NADPH + H+ <=> 3,4-Dihydroxybenzoate + NADP+ + H2O (R01298, EC 1.14.13.2). Catalysed by p-hydroxybenzoate 3-monooxygenase: HaloA020_10440.
Benzoate => (1R,6S)-1,6-Dihydroxycyclohexa-2,4-diene-1-carboxylate. Benzoate + NADPH + H+ + Oxygen <=> (1R,6S)-1,6-Dihydroxycyclohexa-2,4-diene-1-carboxylate + NADP+ (R05622, EC 1.14.12.10). Catalysed by benzoate/toluate 1,2-dioxygenase subunit alpha: HaloA020_08440, HaloA020_08500; benzoate/toluate 1,2-dioxygenase subunit beta: HaloA020_08430, HaloA020_08490; benzoate/toluate 1,2-dioxygenase reductase component: HaloA020_08480.
Salicylate => Catechol. Salicylate + Oxygen + NADH + H+ <=> Catechol + CO2 + NAD+ + H2O (R00818, EC 1.14.13.1). Catalysed by salicylate hydroxylase: salR (HaloA020_08540).
Phenol => 4-Hydroxybenzoate. 4-Hydroxybenzoate <=> Phenol + CO2 (R01238, EC 4.1.1.61). Catalysed by flavin prenyltransferase: ubiX (HaloA020_26490).
1-Hydroxy-2-naphthoate => Naphthalene-1,2-diol. 1-Hydroxy-2-naphthoate + NADH + H+ + Oxygen <=> Naphthalene-1,2-diol + CO2 + NAD+ + H2O (R05632, EC 1.14.13.1). Catalysed by salicylate hydroxylase: salR.
3-Methylsalicylate => 2,3-Dihydroxytoluene. 3-Methylsalicylate + Oxygen + NADH + H+ <=> 2,3-Dihydroxytoluene + NAD+ + CO2 + H2O (R06915, EC 1.14.13.1). Catalysed by salicylate hydroxylase: salR.
1-Hydroxymethylnaphthalene => 1-Naphthaldehyde. 1-Hydroxymethylnaphthalene + NAD+ <=> 1-Naphthaldehyde + NADH + H+ (R06917, EC 1.1.1.1). Catalysed by S-(hydroxymethyl)glutathione dehydrogenase / alcohol dehydrogenase: HaloA020_02810.
(2-Naphthyl)methanol => 2-Naphthaldehyde. (2-Naphthyl)methanol + NAD+ <=> 2-Naphthaldehyde + NADH + H+ (R06927, EC 1.1.1.1). Catalysed by S-(hydroxymethyl)glutathione dehydrogenase / alcohol dehydrogenase: HaloA020_02810.
2-Fluorobenzoate => 6-Fluorocyclohexadiene-cis,cis-1,2-diol-1-carboxylate. 2-Fluorobenzoate + NADH + H+ + Oxygen <=> 6-Fluorocyclohexadiene-cis,cis-1,2-diol-1-carboxylate + NAD+ (R08101, EC 1.14.12.10). Catalysed by benzoate/toluate 1,2-dioxygenase subunit alpha: HaloA020_08440, HaloA020_08500; benzoate/toluate 1,2-dioxygenase subunit beta: HaloA020_08430, HaloA020_08490; benzoate/toluate 1,2-dioxygenase reductase component: HaloA020_08480.
3-Fluorobenzoate => 5-Fluorocyclohexadiene-cis,cis-1,2-diol-1-carboxylate. 3-Fluorobenzoate + NADH + H+ + Oxygen <=> 5-Fluorocyclohexadiene-cis,cis-1,2-diol-1-carboxylate + NAD+ (R08109, EC 1.14.12.10). Catalysed by benzoate/toluate 1,2-dioxygenase subunit alpha: HaloA020_08440, HaloA020_08500; benzoate/toluate 1,2-dioxygenase subunit beta: HaloA020_08430, HaloA020_08490; benzoate/toluate 1,2-dioxygenase reductase component: HaloA020_08480.
5-Fluorocyclohexadiene-cis,cis-1,2-diol-1-carboxylate => 4-Fluorocatechol. 5-Fluorocyclohexadiene-cis,cis-1,2-diol-1-carboxylate + NAD+ <=> 4-Fluorocatechol + NADH + CO2 + H+ (R08112, EC 1.3.1.25). Catalysed by dihydroxycyclohexadiene carboxylate dehydrogenase: HaloA020_08470.
4-Fluorobenzoate => 4-Fluorocyclohexadiene-cis,cis-1,2-diol-1-carboxylate. 4-Fluorobenzoate + NADH + H+ + Oxygen <=> 4-Fluorocyclohexadiene-cis,cis-1,2-diol-1-carboxylate + NAD+ (R08110, EC 1.14.12.10). Catalysed by benzoate/toluate 1,2-dioxygenase subunit alpha: HaloA020_08440, HaloA020_08500; benzoate/toluate 1,2-dioxygenase subunit beta: HaloA020_08430, HaloA020_08490; benzoate/toluate 1,2-dioxygenase reductase component: HaloA020_08480.
4-Fluorocyclohexadiene-cis,cis-1,2-diol-1-carboxylate => 4-Fluorocatechol. 4-Fluorocyclohexadiene-cis,cis-1,2-diol-1-carboxylate + NAD+ <=> 4-Fluorocatechol + NADH + CO2 + H+ (R08113, EC 1.3.1.25). Catalysed by dihydroxycyclohexadiene carboxylate dehydrogenase: HaloA020_08470.

## Modules complete in this genome
Benzoate degradation, benzoate => catechol / methylbenzoate => methylcatechol (M00551)
Catechol ortho-cleavage, catechol => 3-oxoadipate (M00568)
